Glyoxylate and dicarboxylate metabolism - Halomonas sp. GFAJ-1
KEGG pathway hag00630
Organism: Halomonas sp. GFAJ-1 (Prokaryotes > Bacteria > other Gammaproteobacteria > Halomonas)
Derived from the reference map by orthology, which does not show that the pathway is active here.
Class: Metabolism > Carbohydrate metabolism

Glyoxylate cycle (module M00012, complete in this genome)
Step 1: Acetyl-CoA + Oxaloacetate <=> Citrate. Citrate + CoA <=> Acetyl-CoA + H2O + Oxaloacetate (R00351, EC 2.3.3.1, 2.3.3.5). Catalysed by citrate synthase: BB497_08450; 2-methylcitrate synthase: BB497_15005.
Step 2: Citrate <=> cis-Aconitate. Citrate <=> cis-Aconitate + H2O (R01325, EC 4.2.1.3). Catalysed by aconitate hydratase 2 / 2-methylisocitrate dehydratase: BB497_13385; aconitate hydratase A / 2-methylisocitrate dehydratase: BB497_02125.
Step 3: cis-Aconitate <=> Isocitrate. Isocitrate <=> cis-Aconitate + H2O (R01900, EC 4.2.1.3). Catalysed by aconitate hydratase 2 / 2-methylisocitrate dehydratase: BB497_13385; aconitate hydratase A / 2-methylisocitrate dehydratase: BB497_02125.
Step 4: Isocitrate => Glyoxylate. Isocitrate <=> Succinate + Glyoxylate (R00479, EC 4.1.3.1). Catalysed by isocitrate/methylisocitrate lyase: BB497_08635.
Step 5: Acetyl-CoA + Glyoxylate <=> (S)-Malate. (S)-Malate + CoA <=> Acetyl-CoA + H2O + Glyoxylate (R00472, EC 2.3.3.9). Catalysed by malate synthase: BB497_04615.
Step 6: (S)-Malate <=> Oxaloacetate. (S)-Malate + NAD+ <=> Oxaloacetate + NADH + H+ (R00342, EC 1.1.1.37). Catalysed by malate dehydrogenase: BB497_09380.

Further reactions
  Acetyl-CoA => Acetoacetyl-CoA. 2 Acetyl-CoA <=> CoA + Acetoacetyl-CoA (R00238, EC 2.3.1.9). Catalysed by acetyl-CoA C-acetyltransferase: BB497_06125, BB497_14635, BB497_14735.
  Acetoacetyl-CoA => (R)-3-Hydroxybutanoyl-CoA. (R)-3-Hydroxybutanoyl-CoA + NADP+ <=> Acetoacetyl-CoA + NADPH + H+ (R01977, EC 1.1.1.36). Catalysed by acetoacetyl-CoA reductase: BB497_01430.
  2-Phosphoglycolate => Glycolate. 2-Phosphoglycolate + H2O <=> Glycolate + Orthophosphate (R01334, EC 3.1.3.18). Catalysed by phosphoglycolate phosphatase: BB497_09315, BB497_10820.
  Glycolate + Oxygen <=> Glyoxylate + Hydrogen peroxide (R00475, EC 1.1.3.15). Catalysed by glycolate dehydrogenase FAD-linked subunit: BB497_06990; glycolate dehydrogenase FAD-binding subunit: BB497_06985; glycolate dehydrogenase iron-sulfur subunit: BB497_06980.
  Hydrogen peroxide => Oxygen. 2 Hydrogen peroxide <=> Oxygen + 2 H2O (R00009, EC 1.11.1.6). Catalysed by catalase: BB497_08385.
  Glycine => L-Serine. 5,10-Methylenetetrahydrofolate + Glycine + H2O <=> Tetrahydrofolate + L-Serine (R00945, EC 2.1.2.1). Catalysed by glycine hydroxymethyltransferase: glyA (BB497_15275).
  Hydroxypyruvate => D-Glycerate. D-Glycerate + NAD+ <=> Hydroxypyruvate + NADH + H+ (R01388, EC 1.1.1.29, 1.1.1.81). Catalysed by glycerate dehydrogenase: BB497_12360; glyoxylate/hydroxypyruvate reductase: BB497_00070.
  Hydroxypyruvate => D-Glycerate. D-Glycerate + NADP+ <=> Hydroxypyruvate + NADPH + H+ (R01392, EC 1.1.1.79, 1.1.1.81). Catalysed by glyoxylate/hydroxypyruvate reductase: BB497_00070.
  Glycine => Ammonia. Glycine + Tetrahydrofolate + NAD+ <=> 5,10-Methylenetetrahydrofolate + Ammonia + CO2 + NADH + H+ (R01221, EC 1.4.1.27). Catalysed by glycine cleavage system P protein (glycine dehydrogenase): BB497_12160; dihydrolipoyl dehydrogenase: BB497_05110, BB497_08485; glycine cleavage system T protein (aminomethyltransferase): gcvT (BB497_12175); glycine cleavage system H protein: BB497_12165.
  Glyoxylate => 2-Hydroxy-3-oxopropanoate. 2 Glyoxylate <=> 2-Hydroxy-3-oxopropanoate + CO2 (R00013, EC 4.1.1.47). Catalysed by tartronate-semialdehyde synthase: BB497_05460.
  Formate <=> CO2. Formate + NAD+ <=> H+ + CO2 + NADH (R00519, EC 1.17.1.9). Catalysed by formate dehydrogenase major subunit: BB497_09365, BB497_05955; formate dehydrogenase iron-sulfur subunit: BB497_05960; formate dehydrogenase subunit gamma: BB497_05965; formate dehydrogenase beta subunit: BB497_09360.
  Glycolate <=> Glyoxylate. Glycolate + NADP+ <=> Glyoxylate + NADPH + H+ (R00465, EC 1.1.1.79). Catalysed by glyoxylate/hydroxypyruvate reductase: BB497_00070.
  Glycolate => Glyoxylate. Glycolate + Acceptor <=> Glyoxylate + Reduced acceptor (R00476, EC 1.1.99.14). Catalysed by glycolate dehydrogenase FAD-linked subunit: BB497_06990; glycolate dehydrogenase FAD-binding subunit: BB497_06985; glycolate dehydrogenase iron-sulfur subunit: BB497_06980.
  Glycolate <=> Glyoxylate. Glycolate + NAD+ <=> Glyoxylate + NADH + H+ (R00717, EC 1.1.1.29). Catalysed by glycerate dehydrogenase: BB497_12360.
  L-Glutamate => L-Glutamine. ATP + L-Glutamate + Ammonia <=> ADP + Orthophosphate + L-Glutamine (R00253, EC 6.3.1.2). Catalysed by glutamine synthetase: BB497_02700.
  Hydroxypyruvate <=> 2-Hydroxy-3-oxopropanoate (R01394, EC 5.3.1.22). Catalysed by hydroxypyruvate isomerase: BB497_05465.
  D-Glycerate => 2-Phospho-D-glycerate. D-Glycerate + ATP <=> 2-Phospho-D-glycerate + ADP (R08572, EC 2.7.1.165). Catalysed by glycerate 2-kinase: BB497_06435; glycerate 2-kinase: BB497_05475.
  Acetate => Acetyl-CoA. ATP + Acetate + CoA <=> AMP + Diphosphate + Acetyl-CoA (R00235, EC 6.2.1.1). Catalysed by acetyl-CoA synthetase: BB497_06845, BB497_14725.
  4-Hydroxy-2-oxoglutarate <=> Pyruvate + Glyoxylate (R00470, EC 4.1.3.42). Catalysed by 2-dehydro-3-deoxyphosphogluconate aldolase / (4S)-4-hydroxy-2-oxoglutarate aldolase: BB497_14260.
  N-Formylderivatives => Formate. 10-Formyltetrahydrofolate + H2O <=> Formate + Tetrahydrofolate (R00944, EC 3.5.1.10). Catalysed by formyltetrahydrofolate deformylase: BB497_13445.
  meso-Tartaric acid <=> 2-Hydroxy-3-oxosuccinate. meso-Tartaric acid + NAD+ <=> 2-Hydroxy-3-oxosuccinate + NADH + H+ (R02545, EC 1.1.1.93). Catalysed by tartrate dehydrogenase/decarboxylase / D-malate dehydrogenase: BB497_15650.
  (R,R)-Tartaric acid <=> 2-Hydroxy-3-oxosuccinate. (R,R)-Tartaric acid + NAD+ <=> 2-Hydroxy-3-oxosuccinate + NADH + H+ (R06180, EC 1.1.1.93). Catalysed by tartrate dehydrogenase/decarboxylase / D-malate dehydrogenase: BB497_15650.

Modules complete in this genome
  Glyoxylate cycle (M00012)
  Glycine cleavage system (M00621)
